Lactobacillus rhamnosus strain Lr073 (Tjmoutinho/Lactobacillus): genome-scale metabolic model of Lacticaseibacillus rhamnosus
File 47715.91.xml in the GitHub repository Tjmoutinho/Lactobacillus.

The model has 1111 reactions, 1161 metabolites and 750 genes. Metabolites by compartment: cytosol 1056, extracellular 105.
The model file names no subsystems; reactions are grouped by the subsystem or pathway that their identifiers have in BiGG, VMH, KEGG or MetaCyc, so a group may be only a fragment of its pathway.

Subsystems (reactions, genes):
- Reactions with no subsystem: 296, 272
- Transport: 111, 135
- Exchange and demand reactions: 106, 0
- Purine metabolism: 52, 46
- Pyrimidine metabolism: 43, 42
- Glycolysis / Gluconeogenesis: 23, 47
- Glycine, serine and threonine metabolism: 20, 31
- Pentose phosphate pathway: 18, 29
- Pentose and glucuronate interconversions: 17, 16
- Galactose metabolism: 15, 31
- Histidine metabolism: 15, 17
- Amino sugar and nucleotide sugar metabolism: 15, 19
- Porphyrin and chlorophyll metabolism: 14, 5
- Starch and sucrose metabolism: 12, 20
- Arginine and proline metabolism: 12, 11
- Alanine, aspartate and glutamate metabolism: 12, 13
- One carbon pool by folate: 11, 8
- Fatty acid biosynthesis: 11, 4
- Pantothenate and CoA biosynthesis: 10, 8
- Glycerophospholipid metabolism: 10, 12
- Pyruvate metabolism: 10, 27
- Nicotinate and nicotinamide metabolism: 10, 9
- Terpenoid backbone biosynthesis: 9, 14
- Cysteine and methionine metabolism: 9, 15
- Fructose and mannose metabolism: 9, 18
- Streptomycin biosynthesis: 8, 9
- Lysine biosynthesis: 8, 7
- Propanoate metabolism: 8, 14
- Glyoxylate and dicarboxylate metabolism: 8, 10
- Peptidoglycan biosynthesis: 7, 6
- Thiamine metabolism: 7, 10
- Naphthalene degradation: 7, 5
- Ubiquinone and other terpenoid-quinone biosynthesis: 7, 9
- Primary bile acid biosynthesis: 6, 2
- Vitamin B6 metabolism: 6, 6
- Phenylalanine, tyrosine and tryptophan biosynthesis: 6, 8
- Fatty acid elongation: 6, 1
- Inositol phosphate metabolism: 6, 6
- Anthocyanin biosynthesis: 6, 1
- Glutathione metabolism: 5, 8
- Sphingolipid metabolism: 4, 4
- Retinol metabolism: 4, 4
- Valine, leucine and isoleucine degradation: 4, 2
- Folate biosynthesis: 4, 3
- Tryptophan metabolism: 4, 5
- Methane metabolism: 3, 8
- Phenylalanine metabolism: 3, 10
- Citrate cycle (TCA cycle): 3, 3
- Glycerolipid metabolism: 3, 6
- Ascorbate and aldarate metabolism: 3, 5
- Taurine and hypotaurine metabolism: 3, 4
- Geraniol degradation: 3, 2
- Riboflavin metabolism: 3, 2
- Carbon fixation in photosynthetic organisms: 3, 6
- Chloroalkane and chloroalkene degradation: 3, 4
- Drug metabolism - cytochrome P450: 3, 3
- Butanoate metabolism: 3, 3
- D-Glutamine and D-glutamate metabolism: 3, 5
- Limonene and pinene degradation: 2, 2
- glycerol-3-phosphate to cytochrome bo oxidase electron transfer: 2, 1
- beta-Alanine metabolism: 2, 3
- Fatty Acid Degradation: 2, 4
- Steroid biosynthesis: 2, 1
- Arachidonic acid metabolism: 2, 1
- Ether lipid metabolism: 2, 1
- Polycyclic aromatic hydrocarbon degradation: 2, 2
- Lysine degradation: 2, 2
- D-Alanine metabolism: 2, 2
- Carotenoid biosynthesis: 2, 3
- Glycosphingolipid biosynthesis - ganglio series: 2, 2
- Benzoate degradation: 2, 2
- long-chain fatty acid activation: 2, 1
- Drug metabolism - other enzymes: 2, 2
- Tyrosine metabolism: 2, 7
- superpathway of chorismate metabolism: 2, 0
- glycine betaine biosynthesis IV (from glycine): 2, 0
- S-adenosyl-L-methionine cycle I: 1, 1
- superpathway of purines degradation in plants: 1, 1
- superpathway of (Kdo)2-lipid A biosynthesis: 1, 1
- (aminomethyl)phosphonate degradation: 1, 2
- Phosphonate and phosphinate metabolism: 1, 1
- 2-deoxy-D-glucose 6-phosphate degradation: 1, 1
- pyruvate fermentation to opines: 1, 1
- fructan biosynthesis: 1, 2
- glycerol degradation I: 1, 2
- citrate lyase activation: 1, 1
- Clavulanic acid biosynthesis: 1, 1
- Aminobenzoate degradation: 1, 1
- Synthesis and degradation of ketone bodies: 1, 1
- Lipoic acid metabolism: 1, 1
- succinoglycan biosynthesis: 1, 2
- Selenocompound metabolism: 1, 2
- Flavone and flavonol biosynthesis: 1, 1
- rubber biosynthesis: 1, 2
- Nitrogen metabolism: 1, 1
- sophoraflavanone G biosynthesis: 1, 2
- glycerol degradation V: 1, 3
- heterolactic fermentation: 1, 3
- ATP biosynthesis: 1, 8
- Lipopolysaccharide biosynthesis: 1, 2
- superpathway of methylglyoxal degradation: 1, 3
- aerobic respiration I (cytochrome c): 1, 1
- dibenzothiophene desulfurization: 1, 3
- lactose degradation II: 1, 1
- Cyanoamino acid metabolism: 1, 1
- ophiobolin F biosynthesis: 1, 3
- Metabolism of xenobiotics by cytochrome P450: 1, 3
- vicianin bioactivation: 1, 3
- L-lysine biosynthesis V: 1, 2
- Atrazine degradation: 1, 2
- superpathway of cytosolic glycolysis (plants), pyruvate dehydrogenase and TCA cycle: 1, 2
- Styrene degradation: 1, 1
- C5-Branched dibasic acid metabolism: 1, 2
- sedoheptulose bisphosphate bypass: 1, 2
- pentose phosphate pathway (oxidative branch) I: 1, 1
- 2'-deoxymugineic acid phytosiderophore biosynthesis: 1, 1
- superpathway of pentose and pentitol degradation: 1, 1
- L-isoleucine degradation I: 1, 0
- L-leucine degradation I: 1, 0
- enterobacterial common antigen biosynthesis: 1, 0
- poly(ribitol phosphate) wall teichoic acid biosynthesis I (B. subtilis): 1, 0

Biomass reaction GramPositiveBiomass auto biomass: 41.2914 ATP + 0.00793966 NAD + 0.00793966 NADP + 0.00793966 CoA + 0.00793966 FAD + 0.00793966 Pyridoxal phosphate + 0.00793966 S-Adenosyl-L-methionine + 0.261005 L-Glutamate + 0.00793966 Heme + 0.00793966 Mn2+ + 0.409331 Glycine + 0.00793966 Zn2+ + 0.267561 L-Alanine + 0.0424026 GTP + 0.323695 L-Lysine + 0.148326 L-Aspartate + 0.00793966 GSH + 0.00793966 Sulfate + 0.193398 L-Arginine + 0.0261242 CTP + 0.261005 L-Glutamine + 0.216753 L-Serine + 0.00793966 TPP + 0.00793966 Cu2+ + 0.113498 L-Methionine + 0.0282247 UTP + 0.00793966 Ca2+ + 0.0544956 L-Tryptophan + 0.176189 L-Phenylalanine + 41.257 H+ + 0.11104 L-Tyrosine + 0.056954 L-Cysteine + 0.00793966 Tetrahydrofolate + 0.00793966 Cl- + 0.34746 L-Leucine + 0.0143509 dATP + 0.00793966 Putrescine + 0.0819482 L-Histidine + 0.161028 L-Proline + 0.148326 L-Asparagine + 0.00793966 Co2+ + 0.307716 L-Valine + 0.186842 L-Threonine + 0.00793966 Calomide + 0.00793966 10-Formyltetrahydrofolate + 0.00793966 K+ + 0.00793966 Riboflavin + 0.0125234 dGTP + 0.00793966 Mg + 0.00793966 Spermidine + 0.270429 L-Isoleucine + 0.00793966 5-Methyltetrahydrofolate + 0.0125234 dCTP + 0.0143509 TTP + 0.00793966 Siroheme + 0.00180606 Bactoprenyl diphosphate + 0.00793966 Fe2+ + 0.00793966 fe3 + 0.00180606 tcam + 0.00793966 ACP + 0.00793966 2-Demethylmenaquinone 8 + 0.00793966 Menaquinone 8 + 0.00858713 phosphatidylethanolamine dioctadecanoyl + 0.00858713 Phosphatidylglycerol dioctadecanoyl + 0.00793966 Ubiquinone-8 + 0.00180606 Peptidoglycan polymer (n subunits) + 0.00180606 glycerol teichoic acid (n=45), linked, unsubstituted + 0.00180606 glycerol teichoic acid (n=45), linked, D-ala substituted + 0.00180606 glycerol teichoic acid (n=45), linked, glucose substituted + 0.00858713 Diisoheptadecanoylphosphatidylethanolamine + 0.00858713 Dianteisoheptadecanoylphosphatidylethanolamine + 0.00858713 Diisoheptadecanoylphosphatidylglycerol + 0.00858713 Dianteisoheptadecanoylphosphatidylglycerol + 0.00180606 Stearoyllipoteichoic acid (n=24), linked, unsubstituted + 0.00180606 Isoheptadecanoyllipoteichoic acid (n=24), linked, unsubstituted + 0.00180606 Anteisoheptadecanoyllipoteichoic acid (n=24), linked, unsubstituted + 0.00180606 Stearoyllipoteichoic acid (n=24), linked, glucose substituted + 0.00180606 Isoheptadecanoyllipoteichoic acid (n=24), linked, glucose substituted + 0.00180606 Anteisoheptadecanoyllipoteichoic acid (n=24), linked, glucose substituted + 0.00180606 Stearoyllipoteichoic acid (n=24), linked, N-acetyl-D-glucosamine + 0.00180606 Isoheptadecanoyllipoteichoic acid (n=24), linked, N-acetyl-D-glucosamine + 0.00180606 Anteisoheptadecanoyllipoteichoic acid (n=24), linked, N-acetyl-D-glucosamine + 0.00180606 Stearoyllipoteichoic acid (n=24), linked, D-alanine substituted + 0.00180606 Isoheptadecanoyllipoteichoic acid (n=24), linked, D-alanine substituted + 0.00180606 Anteisoheptadecanoyllipoteichoic acid (n=24), linked, D-alanine substituted + 0.00858713 Stearoylcardiolipin (B. subtilis) + 0.00858713 Isoheptadecanoylcardiolipin (B. subtilis) + 0.00858713 Anteisoheptadecanoylcardiolipin (B. subtilis) + Protein biosynthesis + DNA replication + RNA transcription => 45.354 H2O + 41.257 ADP + 41.2491 Phosphate + 0.184895 PPi + 0.00793966 Dimethylbenzimidazole + 0.00793966 Cobinamide + Biomass + 0.00793966 apo-ACP + 0.00722423 Peptidoglycan polymer (n-1 subunits)